Cofactor and Prosthetic Group Biosynthesis in an organism or community that the file does not name
Subsystem of universe_bacteria (cdanielmachado/carveme), a genome-scale metabolic model of an organism or community that the file does not name. It holds 180 reactions.
The model file names no subsystems; reactions are grouped by the subsystem or pathway that their identifiers have in BiGG, VMH, KEGG or MetaCyc, so a group may be only a fragment of its pathway.

1. P-aminobenzoyl-glutamate hydrolase
   4-aminobenzoyl-glutamate + H2O <-> 4-Aminobenzoate + L-Glutamate  (cytosol)

2. Dihydropteroate synthase, EC 2.5.1.15
   4-Aminobenzoate + 6-hydroxymethyl-dihydropterin pyrophosphate -> Dihydropteroate + Diphosphate  (cytosol)

3. Dihydrofolate synthase, EC 6.3.2.12, 6.3.2.17
   ATP + Dihydropteroate + L-Glutamate -> ADP + 7,8-Dihydrofolate + H+ + Phosphate  (cytosol)

4. Dihydrofolate reductase, EC 1.5.1.3
   7,8-Dihydrofolate + H+ + NADPH <-> NADP+ + 5,6,7,8-Tetrahydrofolate  (cytosol)

5. Gamma-glutamylcysteine synthetase, EC 6.3.2.2
   ATP + L-Cysteine + L-Glutamate -> ADP + Gamma-L-Glutamyl-L-cysteine + H+ + Phosphate  (cytosol)

6. Glutathione synthetase, EC 6.3.2.3
   ATP + Gamma-L-Glutamyl-L-cysteine + Glycine -> ADP + Reduced glutathione + H+ + Phosphate  (cytosol)

7. Formaldehyde glutathione ligase (spontaneous), EC 4.4.1.22
   Formaldehyde + Reduced glutathione <-> Hydroxymethylglutathione  (cytosol)

8. Formaldehyde dehydrogenase, EC 1.1.1.284
   Hydroxymethylglutathione + NAD+ <-> S-Formylglutathione + H+ + NADH  (cytosol)

9. S-Formylglutathione hydralase, EC 3.1.2.12
   S-Formylglutathione + H2O -> Formate + Reduced glutathione + H+  (cytosol)

10. Glutathione oxidoreductase, EC 1.8.1.7
   Oxidized glutathione + H+ + NADPH <-> 2 Reduced glutathione + NADP+  (cytosol)

11. Glutamyl-tRNA synthetase, EC 6.1.1.17, 6.1.1.24
   ATP + L-Glutamate + TRNA (Glu) -> AMP + L-Glutamyl-tRNA(Glu) + Diphosphate  (cytosol)

12. Glutamyl-tRNA reductase, EC 1.2.1.70
   L-Glutamyl-tRNA(Glu) + H+ + NADPH -> L-Glutamate 1-semialdehyde + NADP+ + TRNA (Glu)  (cytosol)

13. Glutamate-1-semialdehyde aminotransferase, EC 5.4.3.8
   L-Glutamate 1-semialdehyde <-> 5-Amino-4-oxopentanoate  (cytosol)

14. Porphobilinogen synthase, EC 4.2.1.24
   2 5-Amino-4-oxopentanoate -> 2 H2O + H+ + Porphobilinogen  (cytosol)

15. Hydroxymethylbilane synthase, EC 2.5.1.61, 4.3.1.8
   H2O + 4 Porphobilinogen -> Hydroxymethylbilane + 4 Ammonium  (cytosol)

16. Uroporphyrinogen-III synthase, EC 4.2.1.75
   Hydroxymethylbilane -> H2O + Uroporphyrinogen III  (cytosol)

17. Uroporphyrinogen methyltransferase, EC 2.1.1.107
   2 S-Adenosyl-L-methionine + Uroporphyrinogen III -> 2 S-Adenosyl-L-homocysteine + Dihydrosirohydrochlorin + H+  (cytosol)

18. Sirohydrochlorin dehydrogenase (NAD), EC 1.3.1.76
   Dihydrosirohydrochlorin + NAD+ -> H+ + NADH + Sirohydrochlorin  (cytosol)

19. Sirohydrochlorin ferrochelatase, EC 4.99.1.4
   Fe2+ + Sirohydrochlorin -> 3 H+ + Siroheme  (cytosol)

20. Uroporphyrinogen decarboxylase (uroporphyrinogen III), EC 4.1.1.37
   4 H+ + Uroporphyrinogen III -> 4 CO2 + Coproporphyrinogen III  (cytosol)

21. Coproporphyrinogen oxidase (O2 required), EC 1.3.3.3
   Coproporphyrinogen III + 2 H+ + O2 -> 2 CO2 + 2 H2O + Protoporphyrinogen IX  (cytosol)

22. Protoporphyrinogen oxidase (aerobic), EC 1.3.3.4
   1.5 O2 + Protoporphyrinogen IX -> 3 H2O + Protoporphyrin  (cytosol)

23. Ferrochelatase, EC 4.99.1.1
   Fe2+ + Protoporphyrin -> 2 H+ + Protoheme  (cytosol)

24. Heme O synthase, EC 2.5.1.-
   Farnesyl diphosphate + H2O + Protoheme -> Heme O C49H56FeN4O5 + Diphosphate  (cytosol)

25. FCLT2
   Iron(II) mycobactin T + Protoporphyrin -> 2 H+ + Mycobactin T + Protoheme  (cytosol)

26. Protoporphyrinogen oxidase (anaerobic), EC 1.3.3.4
   3 Fumarate + Protoporphyrinogen IX -> Protoporphyrin + 3 Succinate  (cytosol)

27. Oxygen Independent coproporphyrinogen-III oxidase, EC 1.3.98.3, 1.3.99.22
   2 S-Adenosyl-L-methionine + Coproporphyrinogen III -> 2 CO2 + 2 5'-Deoxyadenosine + 2 L-Methionine + Protoporphyrinogen IX  (cytosol)

28. 5'-deoxyadenosine nuclosidase
   5'-Deoxyadenosine + H2O -> 5'-deoxyribose + Adenine  (cytosol)

29. GSEALD
   L-Glutamate 1-semialdehyde + H2O + NADP+ -> L-Glutamate + 2 H+ + NADPH  (cytosol)

30. O-Phospho-4-hydroxy-L-threonine:2-oxoglutarate aminotransferase, EC 2.6.1.52
   L-Glutamate + 2-Oxo-3-hydroxy-4-phosphobutanoate <-> 2-Oxoglutarate + O-Phospho-4-hydroxy-L-threonine  (cytosol)

31. 2-oxoglutarate decarboxylase, EC 4.1.1.71
   2-Oxoglutarate + H+ + Thiamine diphosphate -> CO2 + Succinate semialdehyde-thiamin diphosphate anion  (cytosol)

32. 2-succinyl-6-hydroxy-2,4-cyclohexadiene 1-carboxylate synthase
   Isochorismate + Succinate semialdehyde-thiamin diphosphate anion -> 2-Succinyl-6-hydroxy-2,4-cyclohexadiene-1-carboxylate + Pyruvate + Thiamine diphosphate  (cytosol)

33. O-succinylbenzoate-CoA synthase, EC 4.2.1.113
   2-Succinyl-6-hydroxy-2,4-cyclohexadiene-1-carboxylate -> H2O + O-Succinylbenzoate  (cytosol)

34. O-succinylbenzoate-CoA ligase, EC 6.2.1.26
   ATP + CoA + O-Succinylbenzoate -> AMP + Diphosphate + O-Succinylbenzoyl-CoA  (cytosol)

35. 1,4-dihydroxy-2-napthoyl-CoA synthase
   H+ + O-Succinylbenzoyl-CoA -> 1,4-dihydroxy-2-napthoyl-CoA + H2O  (cytosol)

36. 1,4-dihydroxy-2-napthoyl-CoA thioesterase
   1,4-dihydroxy-2-napthoyl-CoA + H2O -> CoA + 1,4-Dihydroxy-2-naphthoate + H+  (cytosol)

37. 1,4-dihydroxy-2-naphthoate octaprenyltransferase
   1,4-Dihydroxy-2-naphthoate + All-trans-Octaprenyl diphosphate -> 2-Demethylmenaquinone 8 + CO2 + H+ + Diphosphate  (cytosol)

38. S-adenosylmethione:2-demethylmenaquinone methyltransferase
   2-Demethylmenaquinone 8 + S-Adenosyl-L-methionine -> S-Adenosyl-L-homocysteine + H+ + Menaquinone 8  (cytosol)

39. L-aspartate oxidase
   L-Aspartate + Menaquinone 8 -> H+ + Iminoaspartate + Menaquinol 8  (cytosol)

40. Quinolinate synthase, EC 2.5.1.72
   Dihydroxyacetone phosphate + Iminoaspartate -> 2 H2O + Phosphate + Quinolinate  (cytosol)

41. Nicotinate-nucleotide diphosphorylase (carboxylating), EC 2.4.2.19
   2 H+ + 5-Phospho-alpha-D-ribose 1-diphosphate + Quinolinate -> CO2 + Nicotinate D-ribonucleotide + Diphosphate  (cytosol)

42. 1,4-dihydroxy-2-naphthoate octaprenyltransferase, EC 2.5.1.74
   1,4-Dihydroxy-2-naphthoate + H+ + All-trans-Octaprenyl diphosphate -> 2-Demethylmenaquinol 8 + CO2 + Diphosphate  (cytosol)

43. S-adenosylmethione:2-demthylmenaquinole methyltransferase (menaquinone 8), EC 2.1.1.163
   2-Demethylmenaquinol 8 + S-Adenosyl-L-methionine -> S-Adenosyl-L-homocysteine + H+ + Menaquinol 8  (cytosol)

44. Naphthoate synthase, EC 4.1.3.36
   O-Succinylbenzoyl-CoA -> CoA + 1,4-Dihydroxy-2-naphthoate  (cytosol)

45. 1-deoxy-D-xylulose 5-phosphate synthase, EC 2.2.1.7
   Glyceraldehyde 3-phosphate + H+ + Pyruvate -> CO2 + 1-deoxy-D-xylulose 5-phosphate  (cytosol)

46. 1-deoxy-D-xylulose reductoisomerase, EC 1.1.1.267
   1-deoxy-D-xylulose 5-phosphate + H+ + NADPH -> 2-C-methyl-D-erythritol 4-phosphate + NADP+  (cytosol)

47. 2-C-methyl-D-erythritol 4-phosphate cytidylyltransferase, EC 2.7.7.60
   2-C-methyl-D-erythritol 4-phosphate + CTP + H+ -> 4-(cytidine 5'-diphospho)-2-C-methyl-D-erythritol + Diphosphate  (cytosol)

48. 4-(cytidine 5'-diphospho)-2-C-methyl-D-erythritol kinase, EC 2.7.1.148
   4-(cytidine 5'-diphospho)-2-C-methyl-D-erythritol + ATP -> 2-phospho-4-(cytidine 5'-diphospho)-2-C-methyl-D-erythritol + ADP + H+  (cytosol)

49. 2-C-methyl-D-erythritol 2,4-cyclodiphosphate synthase, EC 4.6.1.12
   2-phospho-4-(cytidine 5'-diphospho)-2-C-methyl-D-erythritol -> 2-C-methyl-D-erythritol 2,4-cyclodiphosphate + CMP  (cytosol)

50. 2C-methyl-D-erythritol 2,4 cyclodiphosphate dehydratase
   2-C-methyl-D-erythritol 2,4-cyclodiphosphate + NADH -> 1-hydroxy-2-methyl-2-(E)-butenyl 4-diphosphate + H2O + NAD+  (cytosol)

51. 1-hydroxy-2-methyl-2-(E)-butenyl 4-diphosphate reductase (dmpp), EC 1.17.1.2
   1-hydroxy-2-methyl-2-(E)-butenyl 4-diphosphate + H+ + NADH -> Dimethylallyl diphosphate + H2O + NAD+  (cytosol)

52. Dimethylallyltranstransferase, EC 2.5.1.1
   Dimethylallyl diphosphate + Isopentenyl diphosphate -> Geranyl diphosphate + Diphosphate  (cytosol)

53. Geranyltranstransferase, EC 2.5.1.10
   Geranyl diphosphate + Isopentenyl diphosphate -> Farnesyl diphosphate + Diphosphate  (cytosol)

54. Octaprenyl pyrophosphate synthase, EC 2.5.1.90
   Farnesyl diphosphate + 5 Isopentenyl diphosphate -> All-trans-Octaprenyl diphosphate + 5 Diphosphate  (cytosol)

55. Hydroxybenzoate octaprenyltransferase, EC 2.5.1.39
   4-Hydroxybenzoate + All-trans-Octaprenyl diphosphate -> 3-Octaprenyl-4-hydroxybenzoate + Diphosphate  (cytosol)

56. Octaprenyl-hydroxybenzoate decarboxylase, EC 4.1.1.98
   3-Octaprenyl-4-hydroxybenzoate + H+ -> 2-Octaprenylphenol + CO2  (cytosol)

57. 2-Octaprenylphenol hydroxylase
   2-Octaprenylphenol + 0.5 O2 -> 2-Octaprenyl-6-hydroxyphenol  (cytosol)

58. 2-Octaprenylphenol hydroxylase (anaerobic)
   2-Octaprenylphenol + 2 ATP + 3 H2O + NAD+ -> 2-Octaprenyl-6-hydroxyphenol + 2 ADP + 3 H+ + NADH + 2 Phosphate  (cytosol)

59. 2-Octaprenylphenol hydroxylase (NADPH)
   2-Octaprenylphenol + H+ + NADPH + O2 -> 2-Octaprenyl-6-hydroxyphenol + H2O + NADP+  (cytosol)

60. Undecaprenyl diphosphate synthase, EC 2.5.1.31
   Farnesyl diphosphate + 8 Isopentenyl diphosphate + H+ -> 8 Diphosphate + Undecaprenyl diphosphate  (cytosol)

61. Isopentenyl-diphosphate D-isomerase, EC 5.3.3.2
   Isopentenyl diphosphate <-> Dimethylallyl diphosphate  (cytosol)

62. 1-hydroxy-2-methyl-2-(E)-butenyl 4-diphosphate reductase (ipdp), EC 1.17.1.2
   1-hydroxy-2-methyl-2-(E)-butenyl 4-diphosphate + H+ + NADH -> H2O + Isopentenyl diphosphate + NAD+  (cytosol)

63. Pyridoxine 5'-phosphate synthase
   1-deoxy-D-xylulose 5-phosphate + NAD+ + O-Phospho-4-hydroxy-L-threonine -> CO2 + 2 H2O + H+ + NADH + Pyridoxine 5'-phosphate + Phosphate  (cytosol)

64. Pyridoxine 5'-phosphate oxidase (anaerboic
   NAD+ + Pyridoxine 5'-phosphate -> H+ + NADH + Pyridoxal 5'-phosphate  (cytosol)

65. D-alanine transaminase
   D-Alanine + Pyridoxal 5'-phosphate -> Pyridoxamine 5'-phosphate + Pyruvate  (cytosol)

66. Hypothetical enyme, EC 3.1.3.74
   H2O + Pyridoxamine 5'-phosphate -> Phosphate + Pyridoxamine  (cytosol)

67. Pyridoxamine kinase, EC 2.7.1.35
   ATP + Pyridoxamine -> ADP + H+ + Pyridoxamine 5'-phosphate  (cytosol)

68. Pyridoxamine 5'-phosphate oxidase, EC 1.4.3.5
   H2O + O2 + Pyridoxamine 5'-phosphate -> Hydrogen peroxide + Ammonium + Pyridoxal 5'-phosphate  (cytosol)

69. Alanine transaminase
   L-Alanine + Pyridoxal 5'-phosphate -> Pyridoxamine 5'-phosphate + Pyruvate  (cytosol)

70. Pyridoxal 5-phosphate phosphatase, EC 3.1.3.74
   H2O + Pyridoxal 5'-phosphate -> Phosphate + Pyridoxal  (cytosol)

71. Pyridoxal kinase, EC 2.7.1.35
   ATP + Pyridoxal -> ADP + H+ + Pyridoxal 5'-phosphate  (cytosol)

72. Pyridoxal 5-phosphate synthase, EC 4.3.3.6
   Glyceraldehyde 3-phosphate + L-Glutamine + D-Ribulose 5-phosphate <-> L-Glutamate + 3 H2O + H+ + Phosphate + Pyridoxal 5'-phosphate  (cytosol)

73. Pyridoxine 5'-phosphate oxidase, EC 1.4.3.5
   O2 + Pyridoxine 5'-phosphate -> Hydrogen peroxide + Pyridoxal 5'-phosphate  (cytosol)

74. Pyridoxine 5-phosphate phosphatase, EC 3.1.3.74
   H2O + Pyridoxine 5'-phosphate -> Phosphate + Pyridoxine  (cytosol)

75. Pyridoxine kinase, EC 2.7.1.35
   ATP + Pyridoxine -> ADP + H+ + Pyridoxine 5'-phosphate  (cytosol)

76. Thiazole phosphate synthesis
   ATP + L-Cysteine + 1-deoxy-D-xylulose 5-phosphate + L-Tyrosine -> 4-Hydroxy-benzyl alcohol + 4-Methyl-5-(2-phosphoethyl)-thiazole + L-Alanine + AMP + CO2 + H2O + H+ + Diphosphate  (cytosol)

77. Thiamine-phosphate diphosphorylase, EC 2.5.1.3
   2-Methyl-4-amino-5-hydroxymethylpyrimidine diphosphate + 4-Methyl-5-(2-phosphoethyl)-thiazole + H+ -> Diphosphate + Thiamin monophosphate  (cytosol)

78. Thiamine-phosphate kinase, EC 2.7.4.16
   ATP + Thiamin monophosphate -> ADP + Thiamine diphosphate  (cytosol)

79. Thiamin pyrophosphatase, EC 3.6.1.-, 3.6.1.15
   H2O + Thiamine diphosphate -> H+ + Phosphate + Thiamin monophosphate  (cytosol)

80. Acidphosphatase, EC 3.1.3.2
   2 H2O + Thiamine diphosphate -> H+ + 2 Phosphate + Thiamin  (cytosol)

81. Thiamine kinase, EC 2.7.1.89
   ATP + Thiamin -> ADP + H+ + Thiamin monophosphate  (cytosol)

82. 8-amino-7-oxononanoate synthase, EC 2.3.1.47
   L-Alanine + H+ + Pimeloyl-CoA <-> 8-Amino-7-oxononanoate + CO2 + CoA  (cytosol)

83. Adenosylmethionine-8-amino-7-oxononanoate transaminase, EC 2.6.1.62
   8-Amino-7-oxononanoate + S-Adenosyl-L-methionine <-> S-Adenosyl-4-methylthio-2-oxobutanoate + 7,8-Diaminononanoate  (cytosol)

84. Dethiobiotin synthase, EC 6.3.3.3
   ATP + CO2 + 7,8-Diaminononanoate -> ADP + Dethiobiotin + 3 H+ + Phosphate  (cytosol)

85. Biotin synthase (ala-L producing)
   L-Cysteine + Dethiobiotin <-> L-Alanine + Biotin + 2 H+  (cytosol)

86. Biotin synthase, EC 2.8.1.6
   Dethiobiotin + 2 Sulfur <-> Biotin + Hydrogen sulfide  (cytosol)

87. Biotin synthase, EC 2.8.1.6
   S-Adenosyl-L-methionine + Dethiobiotin + Sulfur -> Biotin + 5'-Deoxyadenosine + H+ + L-Methionine  (cytosol)

88. DTBTST
   2 S-Adenosyl-L-methionine + Dethiobiotin + Sulfur -> Biotin + 2 5'-Deoxyadenosine + 2 L-Methionine  (cytosol)

89. 2-succinyl-5-enolpyruvyl-6-hydroxy-3-cyclohexene-1-carboxylate synthase, EC 2.2.1.9
   2-Oxoglutarate + H+ + Isochorismate -> 2-succinyl-5-enolpyruvyl-6-hydroxy-3-cyclohexene-1-carboxylate + CO2  (cytosol)

90. 2-succinyl-6-hydroxy-2,4-cyclohexadiene 1-carboxylate synthase, EC 4.2.99.20
   2-succinyl-5-enolpyruvyl-6-hydroxy-3-cyclohexene-1-carboxylate -> 2-Succinyl-6-hydroxy-2,4-cyclohexadiene-1-carboxylate + Pyruvate  (cytosol)

91. 4-Hydroxy-L-threonine synthase, EC 4.2.3.1
   H2O + O-Phospho-4-hydroxy-L-threonine -> 4-Hydroxy-L-threonine + Phosphate  (cytosol)

92. 4-Hydroxy-L-threonine kinase, EC 2.7.1
   4-Hydroxy-L-threonine + ATP -> ADP + H+ + O-Phospho-4-hydroxy-L-threonine  (cytosol)

93. 4-amino-4-deoxychorismate synthase, EC 2.6.1.85
   Chorismate + L-Glutamine -> 4-amino-4-deoxychorismate + L-Glutamate  (cytosol)

94. 4-aminobenzoate synthase, EC 4.1.3.38
   4-amino-4-deoxychorismate -> 4-Aminobenzoate + H+ + Pyruvate  (cytosol)

95. Adenosyl cobinamide kinase, EC 2.7.1.156
   Adenosyl cobinamide + ATP -> Adenosyl cobinamide phosphate + ADP + H+  (cytosol)

96. 4-amino-2-methyl-5-phosphomethylpyrimidine synthetase
   5-amino-1-(5-phospho-D-ribosyl)imidazole + H2O + NAD+ -> 4-Amino-2-methyl-5-phosphomethylpyrimidine + 2 Formate + 3 H+ + NADH  (cytosol)

97. Phosphomethylpyrimidine kinase, EC 2.7.4.7
   4-Amino-2-methyl-5-phosphomethylpyrimidine + ATP -> 2-Methyl-4-amino-5-hydroxymethylpyrimidine diphosphate + ADP  (cytosol)

98. 2-Methyl-4-amino-5-hydroxymethylpyrimidine diphosphatase
   2-Methyl-4-amino-5-hydroxymethylpyrimidine diphosphate + H2O -> 4-Amino-2-methyl-5-phosphomethylpyrimidine + H+ + Phosphate  (cytosol)

99. Aspartate 1-decarboxylase, EC 4.1.1.11, 4.1.1.15
   L-Aspartate + H+ -> Beta-Alanine + CO2  (cytosol)

100. Pantothenate synthase, EC 6.3.2.1
   Beta-Alanine + ATP + (R)-Pantoate -> AMP + H+ + (R)-Pantothenate + Diphosphate  (cytosol)

101. Pantothenate kinase, EC 2.7.1.33
   ATP + (R)-Pantothenate -> D-4'-Phosphopantothenate + ADP + H+  (cytosol)

102. Phosphopantothenate-cysteine ligase, EC 6.3.2.5
   D-4'-Phosphopantothenate + CTP + L-Cysteine -> N-((R)-4-Phosphopantothenoyl)-L-cysteine + CMP + H+ + Diphosphate  (cytosol)

103. Phosphopantothenoylcysteine decarboxylase, EC 4.1.1.36
   N-((R)-4-Phosphopantothenoyl)-L-cysteine + H+ -> CO2 + Pantetheine 4'-phosphate  (cytosol)

104. Pantetheine-phosphate adenylyltransferase, EC 2.7.7.3
   ATP + H+ + Pantetheine 4'-phosphate -> Dephospho-CoA + Diphosphate  (cytosol)

105. Dephospho-CoA kinase, EC 2.7.1.24
   ATP + Dephospho-CoA -> ADP + CoA + H+  (cytosol)

106. L-aspartate oxidase
   L-Aspartate + Ubiquinone-8 -> H+ + Iminoaspartate + Ubiquinol-8  (cytosol)

107. L-aspartate oxidase, EC 1.5.99
   L-Aspartate + Fumarate -> H+ + Iminoaspartate + Succinate  (cytosol)

108. L-aspartate oxidase, EC 1.4.3.16
   L-Aspartate + O2 -> Hydrogen peroxide + H+ + Iminoaspartate  (cytosol)

109. 6-carboxyhexanoate-CoA ligase, EC 6.2.1.14
   ATP + CoA + Pimelate -> AMP + Pimeloyl-CoA + Diphosphate  (cytosol)

110. Chorismate pyruvate lyase, EC 4.1.3.40
   Chorismate -> 4-Hydroxybenzoate + Pyruvate  (cytosol)

111. Cob I yrinate a c diamide adenosyltransferase 1
   ATP + Cob-I-yrinate-a-c-diamide + H+ <-> Adenosyl-cobyrinate-a-c-diamide + Inorganic triphosphate  (cytosol)

112. Cob I yrinate a c diamide adenosyltransferase 2
   ATP + Cob-I-yrinate-a-c-diamide + H2O -> Adenosyl-cobyrinate-a-c-diamide + Phosphate + Diphosphate  (cytosol)

113. 3,4-Dihydroxy-2-butanone-4-phosphate synthase, EC 4.1.99.12
   D-Ribulose 5-phosphate -> 3,4-dihydroxy-2-butanone 4-phosphate + Formate  (cytosol)

114. Riboflavin synthase, EC 2.5.1.78, 2.5.1.9
   4-(1-D-Ribitylamino)-5-aminouracil + 3,4-dihydroxy-2-butanone 4-phosphate -> 6,7-Dimethyl-8-(1-D-ribityl)lumazine + 2 H2O + Phosphate  (cytosol)

115. Riboflavin synthase, EC 2.5.1.9
   2 6,7-Dimethyl-8-(1-D-ribityl)lumazine -> 4-(1-D-Ribitylamino)-5-aminouracil + Riboflavin C17H20N4O6  (cytosol)

116. Flavin reductase, EC 1.5.1.30, 1.5.1.41
   H+ + NADPH + Riboflavin C17H20N4O6 -> NADP+ + Reduced riboflavin  (cytosol)

117. Flavin reductase (NAD), EC 1.5.1.36, 1.5.1.41
   H+ + NADH + Riboflavin C17H20N4O6 -> NAD+ + Reduced riboflavin  (cytosol)

118. Riboflavin kinase, EC 2.7.1.26
   ATP + Riboflavin C17H20N4O6 -> ADP + FMN C17H19N4O9P + H+  (cytosol)

119. FMN adenylyltransferase, EC 2.7.7.2
   ATP + FMN C17H19N4O9P + H+ -> FAD + Diphosphate  (cytosol)

120. FMN reductase, EC 1.5.1.-, 1.5.1.36, 1.5.1.39, 1.5.1.41, 1.5.1.42
   FMN C17H19N4O9P + H+ + NADH -> Reduced FMN + NAD+  (cytosol)

121. MNXR18583
   Reduced FMN + NADH + O2 <-> H+ + Barbiturate + 5,6-Dimethylbenzimidazole + D-Erythrose 4-phosphate + H2O + NAD+  (cytosol)

122. Erythrose 4-phosphate dehydrogenase, EC 1.2.1.72
   D-Erythrose 4-phosphate + H2O + NAD+ <-> 4-Phospho-D-erythronate + 2 H+ + NADH  (cytosol)

123. Erythronate 4-phosphate (4per) dehydrogenase, EC 1.1.1.290
   4-Phospho-D-erythronate + NAD+ <-> H+ + NADH + 2-Oxo-3-hydroxy-4-phosphobutanoate  (cytosol)

124. FMN reductase, EC 1.5.1.-, 1.5.1.38, 1.5.1.39
   FMN C17H19N4O9P + H+ + NADPH -> Reduced FMN + NADP+  (cytosol)

125. 2,3-dihydroxybenzoylserine hydrolase
   2,3-dihydroxybenzoylserine + H2O -> 2,3-Dihydroxybenzoate + L-Serine  (cytosol)

126. 2,3-dihydro-2,3-dihydroxybenzoate dehydrogenase, EC 1.3.1.28
   2,3-Dihydro-2,3-dihydroxybenzoate + NAD+ <-> 2,3-Dihydroxybenzoate + H+ + NADH  (cytosol)

127. 2,3-dihydroxybenzoate adenylate synthase, EC 2.7.7.58
   2,3-Dihydroxybenzoate + ATP + H+ -> (2,3-Dihydroxybenzoyl)adenylate + Diphosphate  (cytosol)

128. Enterochelin synthase
   3 (2,3-Dihydroxybenzoyl)adenylate + 3 L-seryl-AMP -> 6 AMP + Enterochelin + 10 H+  (cytosol)

129. (L-seryl)adenylate synthase
   ATP + H+ + L-Serine <-> Diphosphate + L-seryl-AMP  (cytosol)

130. 2 3 dihydroxybenzoylserine hydrolase
   2,3-dihydroxybenzoylserine + H2O -> 2,3-Dihydroxybenzoate + L-Serine  (cytosol)

131. Dihydromonapterin reductase
   Dihydromonapterin + H+ + NADPH -> NADP+ + Tetrahydromonapterin  (cytosol)

132. 1-Deoxy-D-xylulose kinase, EC 2.7.1
   ATP + 1-deoxy-D-xylulose -> ADP + 1-deoxy-D-xylulose 5-phosphate + H+  (cytosol)

133. FAD reductase, EC 1.5.1.36, 1.5.1.37, 1.5.1.45
   FAD + H+ + NADH -> FADH2 + NAD+  (cytosol)

134. FAD reductase, EC 1.5.1.30, 1.5.1.45
   FAD + H+ + NADPH -> FADH2 + NADP+  (cytosol)

135. R01195
   Reduced ferredoxin + H+ + NADP+ -> Oxidized ferredoxin + NADPH  (cytosol)

136. GDP diphosphokinase, EC 2.7.6.5
   ATP + GDP -> AMP + H+ + Guanosine 3',5'-bis(diphosphate)  (cytosol)

137. Guanosine-3',5'-bis(diphosphate) 3'-diphosphatase, EC 3.1.7.2
   H2O + Guanosine 3',5'-bis(diphosphate) -> GDP + Diphosphate  (cytosol)

138. Glutathione hydralase (periplasmic), EC 3.4.19.13
   Reduced glutathione + H2O -> Cys Gly + L-Glutamate  (periplasm)

139. GTP cyclohydrolase I, EC 3.5.4.16
   GTP + H2O -> 2-Amino-4-hydroxy-6-(erythro-1,2,3-trihydroxypropyl)dihydropteridine triphosphate + Formate + H+  (cytosol)

140. Dihydroneopterin triphosphate pyrophosphatase, EC 3.6.1.67
   2-Amino-4-hydroxy-6-(erythro-1,2,3-trihydroxypropyl)dihydropteridine triphosphate + H2O -> Dihydroneopterin monophosphate + H+ + Diphosphate  (cytosol)

141. Dihydroneopterin monophosphate dephosphorylase, EC 3.6.1.-
   Dihydroneopterin monophosphate + H2O -> Dihydroneopterin + Phosphate  (cytosol)

142. Dihydroneopterin aldolase reversible, EC 4.1.2.25
   Dihydroneopterin <-> 6-hydroxymethyl dihydropterin + Glycolaldehyde  (cytosol)

143. 6-hydroxymethyl-dihydropterin pyrophosphokinase, EC 2.7.6.3
   6-hydroxymethyl dihydropterin + ATP -> 6-hydroxymethyl-dihydropterin pyrophosphate + AMP + H+  (cytosol)

144. GTP cyclohydrolase II (25drapp), EC 3.5.4.25
   GTP + 3 H2O -> 2,5-Diamino-6-(ribosylamino)-4-(3H)-pyrimidinone 5'-phosphate + Formate + 2 H+ + Diphosphate  (cytosol)

145. Diaminohydroxyphosphoribosylaminopryrimidine deaminase (25drapp), EC 3.5.4.26
   2,5-Diamino-6-(ribosylamino)-4-(3H)-pyrimidinone 5'-phosphate + H2O + H+ -> 5-Amino-6-(5'-phosphoribosylamino)uracil + Ammonium  (cytosol)

146. 5-amino-6-(5-phosphoribosylamino)uracil reductase, EC 1.1.1.193
   5-Amino-6-(5'-phosphoribosylamino)uracil + H+ + NADPH -> 5-Amino-6-(5'-phosphoribitylamino)uracil + NADP+  (cytosol)

147. Pyrimidine phosphatase, EC 3.1.3.-, 3.1.3.104
   5-Amino-6-(5'-phosphoribitylamino)uracil + H2O -> 4-(1-D-Ribitylamino)-5-aminouracil + Phosphate  (cytosol)

148. GTP diphosphokinase, EC 2.7.6.5
   ATP + GTP -> AMP + Guanosine 3'-diphosphate 5'-triphosphate + H+  (cytosol)

149. Guanosine 3'-diphosphate 5'-triphosphate 3'-diphosphatase, EC 3.1.7.2
   Guanosine 3'-diphosphate 5'-triphosphate + H2O -> GTP + Diphosphate  (cytosol)

150. Guanosine-5'-triphosphate,3'-diphosphate diphosphatase, EC 3.6.1.11, 3.6.1.40
   Guanosine 3'-diphosphate 5'-triphosphate + H2O -> H+ + Phosphate + Guanosine 3',5'-bis(diphosphate)  (cytosol)

151. Hydroxyethylthiazole kinase, EC 2.7.1.50
   4-Methyl-5-(2-hydroxyethyl)-thiazole + ATP -> 4-Methyl-5-(2-phosphoethyl)-thiazole + ADP + H+  (cytosol)

152. Hydroxymethylpyrimidine kinase (ATP), EC 2.7.1.49
   4-Amino-5-hydroxymethyl-2-methylpyrimidine + ATP -> 4-Amino-2-methyl-5-phosphomethylpyrimidine + ADP + H+  (cytosol)

153. Isochorismate synthase, EC 5.4.4.2
   Chorismate <-> Isochorismate  (cytosol)

154. Isochorismatase, EC 3.3.2.1
   H2O + Isochorismate -> 2,3-Dihydro-2,3-dihydroxybenzoate + Pyruvate  (cytosol)

155. Lipoate-ATP adenylate transferase, EC 2.7.7.63, 6.3.1.20
   ATP + Lipoate + H+ -> Lipoyl-AMP + Diphosphate  (cytosol)

156. Lipoyl-adenylate protein ligase
   Lipoyl-AMP -> AMP + Lipoate (protein bound)  (cytosol)

157. L threonine kinase, EC 2.7.1.177
   ATP + L-Threonine -> ADP + H+ + L-Threonine O-3-phosphate  (cytosol)

158. L threonine phosphate decarboxylase, EC 4.1.1.81
   H+ + L-Threonine O-3-phosphate -> D-1-Aminopropan-2-ol O-phosphate + CO2  (cytosol)

159. 3-methyl-2-oxobutanoate hydroxymethyltransferase, EC 2.1.2.11
   3-Methyl-2-oxobutanoate + H2O + 5,10-Methylenetetrahydrofolate -> 2-Dehydropantoate + 5,6,7,8-Tetrahydrofolate  (cytosol)

160. 2-dehydropantoate 2-reductase, EC 1.1.1.169
   2-Dehydropantoate + H+ + NADPH -> NADP+ + (R)-Pantoate  (cytosol)

161. NAD diphosphatase, EC 3.6.1.22, 3.6.1.9
   H2O + NAD+ -> AMP + 2 H+ + NMN  (cytosol)

162. Nicotinamide-nucleotide adenylyltransferase, EC 2.7.7.1, 2.7.7.18
   ATP + H+ + NMN -> NAD+ + Diphosphate  (cytosol)

163. Nicotinamide-nucleotide amidase, EC 3.5.1.42
   H2O + NMN -> Ammonium + Nicotinate D-ribonucleotide  (cytosol)

164. NMN nucleosidase, EC 3.2.2.14
   H2O + NMN -> H+ + Nicotinamide + Alpha-D-Ribose 5-phosphate  (cytosol)

165. Nicotinamidase, EC 3.5.1.19
   H2O + Nicotinamide -> Nicotinate + Ammonium  (cytosol)

166. Nicotinic acid mononucleotide pyrophosphorylase, EC 6.3.4.21
   ATP + H2O + Nicotinate + 5-Phospho-alpha-D-ribose 1-diphosphate -> ADP + Nicotinate D-ribonucleotide + Phosphate + Diphosphate  (cytosol)

167. PDBL_4
   Dihydroxyacetone phosphate + L-Glutamine + Alpha-D-Ribose 5-phosphate -> L-Glutamate + 3 H2O + H+ + Phosphate + Pyridoxal 5'-phosphate  (cytosol)

168. NAD kinase, EC 2.7.1.23
   ATP + NAD+ -> ADP + H+ + NADP+  (cytosol)

169. NAD nucleosidase, EC 3.2.2.5, 3.2.2.6, 3.5.1.-
   H2O + NAD+ -> ADPribose + H+ + Nicotinamide  (cytosol)

170. NADP phosphatase, EC 3.1.3.-, 3.1.3.1, 3.1.3.2
   H2O + NADP+ -> NAD+ + Phosphate  (cytosol)

171. NAD synthase (nh3), EC 6.3.1.5, 6.3.5.1
   ATP + Deamino-NAD+ + Ammonium -> AMP + H+ + NAD+ + Diphosphate  (cytosol)

172. Nmn hydrolysis, EC 3.1.3.-, 3.1.3.5
   H2O + NMN -> Phosphate + N Ribosylnicotinamide  (extracellular space)

173. PDBL_3
   Dihydroxyacetone phosphate + L-Glutamine + D-Ribulose 5-phosphate -> L-Glutamate + 3 H2O + H+ + Phosphate + Pyridoxal 5'-phosphate  (cytosol)

174. PNCDC, EC 4.1.1.30
   H+ + N-Pantothenoylcysteine -> CO2 + Pantetheine  (cytosol)

175. Ribosylnicotinamide kinase, EC 2.7.1.22
   ATP + N Ribosylnicotinamide -> ADP + H+ + NMN  (cytosol)

176. Tyrosine lyase, EC 4.1.99.19
   S-Adenosyl-L-methionine + NADPH + L-Tyrosine -> P-Cresol + 5'-Deoxyadenosine + Dehydroglycine + H+ + L-Methionine + NADP+  (cytosol)

177. Fe(III) reduction
   FADH2 + 2 Iron (Fe3+) -> FAD + 2 Fe2+ + 2 H+  (cytosol)

178. Iron-sulfur cluster repair
   [3Fe-4S] damaged iron-sulfur cluster + Fe2+ -> [4Fe-4S] iron-sulfur cluster  (cytosol)

179. Iron-sulfur cluster damage (peroxide, spontaneous)
   2 [4Fe-4S] iron-sulfur cluster + Hydrogen peroxide + 2 H+ -> 2 [3Fe-4S] damaged iron-sulfur cluster + 2 Iron (Fe3+) + 2 H2O  (cytosol)

180. Iron-sulfur cluster damage (nitrous oxide, spontaneous)
   2 [4Fe-4S] iron-sulfur cluster + 2 H+ + 2 Nitric oxide -> 2 [3Fe-4S] damaged iron-sulfur cluster + 2 Iron (Fe3+) + H2O + Nitrous oxide  (cytosol)